Glycolysis / Gluconeogenesis in Chlamydia psittaci 01DC12
Subsystem of Path2Models BMID000000142128, a genome-scale metabolic model of Chlamydia psittaci 01DC12. It holds 22 reactions and 19 genes.
The model assigns no subsystems; reactions are grouped by the KEGG pathway of their KEGG reaction, so a group may be only a fragment of its pathway. Arrows are two-way because the pipeline did not curate directions.

reaction | equation | compartment | EC | gene rule | PMID
D-fructose-1,6-bisphosphate D-glyceraldehyde-3-phosphate-lyase (glycerone-phosphate-forming) | D-fructofuranose 1,6-bisphosphate(4-) <-> D-glyceraldehyde 3-phosphate + glycerone phosphate | intracellular | 4.1.2.13 | BN356_4951 | -
D-glyceraldehyde-3-phosphate:NAD+ oxidoreductase (phosphorylating) | H(+) + NADH(2-) + 3-phosphonato-D-glyceroyl phosphate(4-) <-> D-glyceraldehyde 3-phosphate + NAD(+) + phosphate | intracellular | 1.2.1.12, 1.2.1.13, 1.2.1.59 | BN356_1211 | -
D-glyceraldehyde-3-phosphate aldose-ketose-isomerase | glycerone phosphate <-> D-glyceraldehyde 3-phosphate | intracellular | 5.3.1.1 | BN356_3111 | -
D-glyceraldehyde-3-phosphate:NADP+ oxidoreductase (phosphorylating) | H(+) + 3-phosphonato-D-glyceroyl phosphate(4-) + NADPH <-> NADP(+) + D-glyceraldehyde 3-phosphate + phosphate | intracellular | 1.2.1.13, 1.2.1.59 | BN356_1211 | -
enzyme N6-(dihydrolipoyl)lysine:NAD+ oxidoreductase | H(+) + NADH(2-) + Enzyme N6-(lipoyl)lysine <-> dihydrolipoylprotein + NAD(+) | intracellular | 1.8.1.4 | BN356_9231 or BN356_2261 or BN356_4161 or BN356_4171 or BN356_3251 or BN356_4721 or BN356_4731 or BN356_4741 | -
acetyl-CoA:enzyme N6-(dihydrolipoyl)lysine S-acetyltransferase | dihydrolipoylprotein + acetyl-CoA(4-) <-> CoA + [Dihydrolipoyllysine-residue acetyltransferase] S-acetyldihydrolipoyllysine | intracellular | 2.3.1.12 | BN356_4721 or BN356_4731 or BN356_4741 or BN356_9231 | -
R03270 | H(+) + [Dihydrolipoyllysine-residue acetyltransferase] S-acetyldihydrolipoyllysine + Thiamine diphosphate <-> 2-Hydroxyethyl-ThPP + Enzyme N6-(lipoyl)lysine | intracellular | 1.2.4.1 | BN356_4731 or BN356_4741 or BN356_4721 or BN356_9231 | -
pyruvate:thiamin diphosphate acetaldehydetransferase (decarboxylating) | H(+) + H(+) + pyruvate + Thiamine diphosphate <-> CO(2) + 2-Hydroxyethyl-ThPP | intracellular | 1.2.4.1, 2.2.1.6, 4.1.1.1 | BN356_4731 or BN356_4741 or BN356_4721 or BN356_9231 | -
GTP:oxaloacetate carboxy-lyase (adding GTP;phosphoenolpyruvate-forming) | H(+) + oxaloacetate + GTP <-> CO(2) + GDP(2-) + phosphoenolpyruvate | intracellular | 4.1.1.32 | BN356_9051 | -
ITP:oxaloacetate carboxy-lyase (adding ITP; phosphoenolpyruvate-forming) | H(+) + CO(2) + phosphoenolpyruvate + IDP <-> ITP(3-) + oxaloacetate | intracellular | 4.1.1.32, 4.1.1.49 | BN356_9051 | -
ATP:oxaloacetate carboxy-lyase (transphosphorylating;phosphoenolpyruvate-forming) | CO(2) + ADP + phosphoenolpyruvate <-> ATP + oxaloacetate | intracellular | 4.1.1.49 | BN356_9051 | -
pyruvate:ferredoxin 2-oxidoreductase (CoA-acetylating) | H(+) + CO(2) + reduced ferredoxin + acetyl-CoA(4-) <-> CoA + oxidized ferredoxin + pyruvate | intracellular | 1.2.7.-, 1.2.7.1 | BN356_4721 or BN356_4731 or BN356_4741 or BN356_9231 | -
ATP:pyruvate 2-O-phosphotransferase | pyruvate + ATP <-> H(+) + ADP + phosphoenolpyruvate | intracellular | 2.7.1.40 | BN356_6631 or BN356_1271 | -
2-phospho-D-glycerate hydro-lyase (phosphoenolpyruvate-forming) | H2O + phosphoenolpyruvate <-> 2-phospho-D-glycerate | intracellular | 4.2.1.11 | BN356_9531 | -
2-Phospho-D-glycerate 2,3-phosphomutase | 3-phospho-D-glycerate <-> 2-phospho-D-glycerate | intracellular | 5.4.2.1, 5.4.2.4 | BN356_8931 | -
ATP:D-fructose-6-phosphate 1-phosphotransferase | H(+) + D-fructofuranose 1,6-bisphosphate(4-) + ADP <-> ATP + beta-D-fructofuranose 6-phosphate(2-) | intracellular | 2.7.1.11 | BN356_5961 | -
alpha-D-Glucose 6-phosphate ketol-isomerase | beta-D-fructofuranose 6-phosphate(2-) <-> alpha-D-glucose 6-phosphate(2-) | intracellular | 5.3.1.9 | BN356_7241 | -
alpha-D-Glucose 6-phosphate ketol-isomerase | alpha-D-glucose 6-phosphate(2-) <-> beta-D-glucose 6-phosphate(2-) | intracellular | 5.1.3.15, 5.3.1.9 | BN356_7241 | -
D-glucose-6-phosphate aldose-ketose-isomerase | beta-D-fructofuranose 6-phosphate(2-) <-> beta-D-glucose 6-phosphate(2-) | intracellular | 5.3.1.9 | BN356_7241 | -
D-Fructose-1,6-bisphosphate 1-phosphohydrolase | H2O + D-fructofuranose 1,6-bisphosphate(4-) <-> beta-D-fructofuranose 6-phosphate(2-) + phosphate | intracellular | 3.1.3.11 | BN356_5961 | -
ADP:D-fructose-6-phosphate 1-phosphotransferase | H(+) + AMP + D-fructofuranose 1,6-bisphosphate(4-) <-> ADP + beta-D-fructofuranose 6-phosphate(2-) | intracellular | 2.7.1.146 | BN356_5961 | -
ATP:3-phospho-D-glycerate 1-phosphotransferase | 3-phosphonato-D-glyceroyl phosphate(4-) + ADP <-> 3-phospho-D-glycerate + ATP | intracellular | 2.7.2.3 | BN356_0671 | -